Gut microbiome atlas model msp_0084: Streptomycin biosynthesis
Organism: Prevotella sp. RUG457 & sp. RUG782 & sp. CAG:386 (metagenomic species pangenome msp_0084)
8 reactions.
The model file names no subsystems; reactions are grouped by the subsystem or pathway that their identifiers have in BiGG, VMH, KEGG or MetaCyc, so a group may be only a fragment of its pathway.

- ATP + D-Glucose => ADP + D-glucose-6-phosphate in the cytosol. ATP:D-glucose 6-phosphotransferase (EC 2.7.1.1, 2.7.1.2), no gene assigned.
- D-glucose-6-phosphate <=> Inositol 3-phosphate in the cytosol. 1D-myo-inositol-3-phosphate lyase (isomerizing) (EC 5.5.1.4), no gene assigned.
- H2O + Inositol 3-phosphate => Phosphate + H+ + L-Inositol in the cytosol. 1D-myo-Inositol 3-phosphate phosphahydrolase (EC 3.1.3.25), no gene assigned.
- NADH + H+ + 2-Inosose => NAD + L-Inositol in the cytosol. myo-Inositol:NAD+ 2-oxidoreductase (EC 1.1.1.18), no gene assigned.
- Glucose-1-phosphate + TTP <=> PPi + dTDPglucose in the cytosol. dTTP:alpha-D-glucose-1-phosphate thymidylyltransferase (EC 2.7.7.24, 2.7.7.33), no gene assigned.
- dTDPglucose => H2O + dTDP-4-oxo-6-deoxy-D-glucose in the cytosol. dTDPglucose 4,6-hydro-lyase (EC 4.2.1.46), no gene assigned.
- dTDP-4-oxo-6-deoxy-D-glucose <=> dTDP-4-oxo-L-rhamnose in the cytosol. dTDP-4-dehydro-6-deoxy-D-glucose 3,5-epimerase (EC 5.1.3.13), no gene assigned.
- NADPH + H+ + dTDP-4-oxo-L-rhamnose => NADP + dTDP-rhamnose in the cytosol. dTDP-6-deoxy-L-mannose:NADP+ 4-oxidoreductase (EC 1.1.1.133), no gene assigned.